One subsystem of MS_reconstructed_model.sbml (mishakula-group/BioEMMA_article), a genome-scale metabolic model of an organism or community that the file does not name: 19 reactions and 20 genes.
The model file names no subsystems; reactions are grouped by the subsystem or pathway that their identifiers have in BiGG, VMH, KEGG or MetaCyc, so a group may be only a fragment of its pathway.

1. ATP:D-ribose 5-phosphotransferase, EC 2.7.1.15
   ATP + D-Ribose → ADP + H+ + ribose-5-phosphate  (cytosol)
   Genes: JOIDHODP_02021

2. ATP:D-ribose-5-phosphate diphosphotransferase, EC 2.7.6.1
   ATP + ribose-5-phosphate ⇌ AMP + H+ + PRPP  (cytosol)
   Genes: JOIDHODP_01480

3. D-ribose-5-phosphate aldose-ketose-isomerase, EC 5.3.1.6
   ribose-5-phosphate ⇌ D-Ribulose5-phosphate  (cytosol)
   Genes: JOIDHODP_01776 or JOIDHODP_02235

4. D-Ribulose-5-phosphate 3-epimerase, EC 5.1.3.1
   D-Ribulose5-phosphate ⇌ D-Xylulose5-phosphate  (cytosol)
   Genes: JOIDHODP_02581

5. Sedoheptulose-7-phosphate:D-glyceraldehyde-3-phosphate glycolaldehyde transferase, EC 2.2.1.1
   Glyceraldehyde3-phosphate + Sedoheptulose7-phosphate ⇌ ribose-5-phosphate + D-Xylulose5-phosphate  (cytosol)
   Genes: JOIDHODP_01242 or JOIDHODP_02255

6. D-Ribose 1,5-phosphomutase, EC 5.4.2.2, 5.4.2.7
   Ribose 1-phosphate ⇌ ribose-5-phosphate  (cytosol)
   Genes: JOIDHODP_03569

7. ATP:2-dehydro-3-deoxy-D-gluconate 6-phosphotransferase, EC 2.7.1.178, 2.7.1.45
   ATP + 2-keto-3-deoxygluconate → ADP + H+ + 2-Keto-3-deoxy-6-phosphogluconate  (cytosol)
   Genes: JOIDHODP_02979

8. 2-dehydro-3-deoxy-D-gluconate-6-phosphate D-glyceraldehyde-3-phosphate-lyase, EC 4.1.2.-, 4.1.2.14
   2-Keto-3-deoxy-6-phosphogluconate ⇌ Pyruvate + Glyceraldehyde3-phosphate  (cytosol)
   Genes: JOIDHODP_00139

9. 2-deoxy-D-ribose-5-phosphate acetaldehyde-lyase (D-glyceraldehyde-3-phosphate-forming), EC 4.1.2.4
   deoxyribose-5-phosphate ⇌ Acetaldehyde + Glyceraldehyde3-phosphate  (cytosol)
   Genes: JOIDHODP_03571

10. sedoheptulose-7-phosphate:D-glyceraldehyde-3-phosphate glyceronetransferase, EC 2.2.1.2
   Glyceraldehyde3-phosphate + Sedoheptulose7-phosphate ⇌ D-fructose-6-phosphate + D-Erythrose4-phosphate  (cytosol)
   Genes: JOIDHODP_01243 or JOIDHODP_03542

11. ATP:D-Gluconate 6-phosphotransferase, EC 2.7.1.12
   ATP + GLCN → ADP + H+ + 6-Phospho-D-gluconate  (cytosol)
   Genes: JOIDHODP_02631 or JOIDHODP_02532

12. 6-Phospho-D-gluconate:NADP+ 2-oxidoreductase (decarboxylating), EC 1.1.1.351, 1.1.1.44
   NADP + 6-Phospho-D-gluconate → NADPH + CO2 + D-Ribulose5-phosphate  (cytosol)
   Genes: JOIDHODP_04015

13. 6-Phospho-D-gluconate hydro-lyase(2-dehydro-3-deoxy-6-phospho-D-gluconate-forming), EC 4.2.1.12
   6-Phospho-D-gluconate → H2O + 2-Keto-3-deoxy-6-phosphogluconate  (cytosol)
   Genes: JOIDHODP_00138

14. 6-Phospho-D-gluconate hydro-lyase(2-dehydro-3-deoxy-6-phospho-D-gluconate-forming), EC 4.2.1.12
   6-Phospho-D-gluconate → H2O + 2-Dehydro-3-deoxy-D-galactonate 6-phosphate  (cytosol)
   Genes: JOIDHODP_00138

15. 6-Phospho-D-glucono-1,5-lactone lactonohydrolase, EC 3.1.1.31
   H2O + 6-phospho-D-glucono-1-5-lactone → H+ + 6-Phospho-D-gluconate  (cytosol)
   Genes: JOIDHODP_00636

16. 2-Deoxy-D-ribose 1-phosphate 1,5-phosphomutase, EC 5.4.2.7
   deoxyribose-1-phosphate ⇌ deoxyribose-5-phosphate  (cytosol)
   Genes: JOIDHODP_03569

17. Deoxyribokinase, EC 2.7.1.15
   ADP + H+ + deoxyribose-5-phosphate ⇌ ATP + Thyminose  (cytosol)
   Genes: JOIDHODP_02021

18. ATP:ribose-1,5-bisphosphate phosphotransferase, EC 2.7.4.23
   ATP + Ribose 1,5-bisphosphate → ADP + H+ + PRPP  (cytosol)
   Genes: JOIDHODP_01780

19. ATP:(R)-glycerate 2-phosphotransferase, EC 2.7.1.-, 2.7.1.165, 2.7.1.31
   ATP + Glycerate → ADP + H+ + 2-Phospho-D-glycerate  (cytosol)
   Genes: JOIDHODP_01925

Genes: JOIDHODP_01480, JOIDHODP_02021, JOIDHODP_01776, JOIDHODP_02235, JOIDHODP_03569, JOIDHODP_03571, JOIDHODP_04015, JOIDHODP_02581, JOIDHODP_02979, JOIDHODP_01242, JOIDHODP_02255, JOIDHODP_02631, JOIDHODP_02532, JOIDHODP_01243, JOIDHODP_03542, JOIDHODP_00636, JOIDHODP_00138, JOIDHODP_00139, JOIDHODP_01780, JOIDHODP_01925

Subsystem: Pentose phosphate pathway